Pathway: Sulfur metabolism - Streptomyces sp. CMC78
KEGG pathway stcm00920
Organism: Streptomyces sp. CMC78 (Prokaryotes > Bacteria > Actinomycetota > Streptomyces)
Genes are placed on KEGG's reference pathway by orthology. The organism may not use every step.
Only part of this genome's gene assignments is listed here.
Class: Metabolism > Energy metabolism

Sulfur is an essential element for life and the metabolism of organic sulfur compounds plays an important role in the global sulfur cycle. Sulfur occurs in various oxidation states ranging from +6 in sulfate to -2 in sulfide (H2S). Sulfate reduction can occur in both an energy consuming assimilatory pathway and an energy producing dissimilatory pathway. The assimilatory pathway, which is found in a wide range of organisms, produces reduced sulfur compounds for the biosynthesis of S-containing amino acids and does not lead to direct excretion of sulfide. In the dissimilatory pathway, which is restricted to obligatory anaerobic bacterial and archaeal lineages, sulfate (or sulfur) is the terminal electron acceptor of the respiratory chain producing large quantities of inorganic sulfide. Both pathways start from the activation of sulfate by reaction with ATP to form adenylyl sulfate (APS). In the assimilatory pathway APS is converted to 3'-phosphoadenylyl sulfate (PAPS) and then reduced to sulfite, and sulfite is further reduced to sulfide by the assimilatory sulfite reductase. In the dissimilatory pathway APS is directly reduced to sulfite, and sulfite is further reduced to sulfide by the dissimilatory sulfite reductase. The capacity for oxidation of sulfur is quite widespread among bacteria and archaea, comprising phototrophs and chemolithoautotrophs. The SOX (sulfur-oxidation) system is a well-known sulfur oxidation pathway and is found in both photosynthetic and non-photosynthetic sulfur-oxidizing bacteria. Green sulfur bacteria and purple sulfur bacteria carry out anoxygenic photosynthesis with reduced sulfur compounds such as sulfide and elemental sulfur, as well as thiosulfate (in some species with the SOX system), as the electron donor for photoautotrophic growth. In some chemolithoautotrophic sulfur oxidizers (such as Thiobacillus denitrificans), it has been suggested that dissimilatory sulfur reduction enzymes operate in the reverse direction, forming a sulfur oxidation pathway from sulfite to APS and then to sulfate.

Assimilatory sulfate reduction, sulfate => H2S (module M00176, complete in this genome):
Step 1: Sulfate <=> Adenylyl sulfate. ATP + Sulfate <=> Diphosphate + Adenylyl sulfate (R00529, EC 2.7.7.4). Catalysed by sulfate adenylyltransferase subunit 2: cysD (SCMC78_11680).
Step 2: Adenylyl sulfate => 3'-Phosphoadenylyl sulfate. ATP + Adenylyl sulfate <=> ADP + 3'-Phosphoadenylyl sulfate (R00509, EC 2.7.1.25). Catalysed by adenylylsulfate kinase: cysC (SCMC78_11670).
Step 3: 3'-Phosphoadenylyl sulfate => Sulfite. Reaction R02021.
Step 4: Sulfite <=> Hydrogen sulfide. Hydrogen sulfide + 6 Oxidized ferredoxin + 3 H2O <=> Sulfite + 6 Reduced ferredoxin + 6 H+ (R00859, EC 1.8.7.1). Catalysed by sulfite reductase (ferredoxin): sirA (SCMC78_11640).

Further reactions:
L-Homoserine => O-Succinyl-L-homoserine. Succinyl-CoA + L-Homoserine <=> CoA + O-Succinyl-L-homoserine (R01777, EC 2.3.1.46). Catalysed by homoserine O-acetyltransferase/O-succinyltransferase: SCMC78_70940.

Modules complete in this genome:
Assimilatory sulfate reduction, sulfate => H2S (M00176)
